Secondary Metabolites: Isoprenoid Biosynthesis (Nonmevalonate Pathway) (SMP0443900)

Organism: Bacteroides xylanisolvens XB1A
Category: Metabolite Pathway / Metabolic
Propagated by homology from SMP0000991

Description:
The biosynthesis of isoprenoids starts with a D-glyceraldehyde 3-phosphate interacting with a hydrogen ion through a 1-deoxyxylulose-5-phosphate synthase resulting in a carbon dioxide and 1-Deoxy-D-xylulose. The latter compound then interacts with a hydrogen ion through a NADPH driven 1-deoxy-D-xylulose 5-phosphate reductoisomerase resulting in a NADP and a 2-C-methyl-D-erythritol 4-phosphate. The latter compound then interacts with a cytidine triphosphate and a hydrogen ion through a 4-diphosphocytidyl-2C-methyl-D-erythritol synthase resulting in a pyrophosphate and a 4-(cytidine 5'-diphospho)-2-C-methyl-D-erythritol. The latter compound is then phosphorylated through an ATP driven 4-diphosphocytidyl-2-C-methylerythritol kinase resulting in a release of an ADP, a hydrogen ion and a 2-phospho-4-(cytidine 5'-diphospho)-2-C-methyl-D-erythritol. The latter compound then interacts with a 2C-methyl-D-erythritol 2,4-cyclodiphosphate synthase resulting in the release of a 2-C-methyl-D-erythritol-2,4-cyclodiphosphate resulting in the release of a cytidine monophosphate and 2-C-methyl-D-erythritol-2,4-cyclodiphosphate. The latter compound then interacts with a reduced flavodoxin through a 1-hydroxy-2-methyl-2-(E)-butenyl 4-diphosphate synthase resulting in the release of a water molecule, a hydrogen ion, an oxidized flavodoxin and a 1-hydroxy-2-methyl-2-(E)-butenyl 4-diphosphate. The compound 1-hydroxy-2-methyl-2-(E)-butenyl 4-diphosphate can interact with an NADPH,a hydrogen ion through a 1-hydroxy-2-methyl-2-(E)-butenyl 4-diphosphate reductase resulting in a NADP, a water molecule and either a Dimethylallylpyrophosphate or a Isopentenyl pyrophosphate. These two last compounds can be are isomers that can be produced through a isopentenyl diphosphate isomerase. Dimethylallylpyrophosphate interacts with the isopentenyl pyrophosphate through a geranyl diphosphate synthase / farnesyl diphosphate synthase resulting in a pyrophosphate and a geranyl--PP. The latter compound interacts with a Isopentenyl pyrophosphate through a geranyl diphosphate synthase / farnesyl diphosphate synthase resulting in the release of a pyrophosphate and a farnesyl pyrophosphate. The latter compound interacts with isopentenyl pyrophosphate either through a undecaprenyl diphosphate synthase resulting in a release of a pyrophosphate and a di-trans,octa-cis-undecaprenyl diphosphate or through a octaprenyl diphosphate synthase resulting in a pyrophosphate and an octaprenyl diphosphate